Biosynthesis of cofactors - Weissella koreensis
KEGG pathway wko01240
Organism: Weissella koreensis (Prokaryotes > Bacteria > Bacilli > Weissella)
Projected from a reference pathway through KEGG orthologs, so not all of it need apply to this organism.
Class: Pathway map

## Pyrimidine ribonucleotide biosynthesis, UMP => UDP/UTP,CDP/CTP (module M00052, complete in this genome)
1) UMP <=> UDP. ATP + UMP <=> ADP + UDP (R00158, EC 2.7.4.22). Catalysed by uridylate kinase: WKK_05935.
2) UDP <=> UTP. ATP + UDP <=> ADP + UTP (R00156, EC 2.7.4.6). Catalysed by nucleoside-diphosphate kinase: WKK_00345.
3) UTP => CTP. ATP + UTP + Ammonia <=> ADP + Orthophosphate + CTP (R00571, EC 6.3.4.2). Catalysed by CTP synthase: pyrG (WKK_02400). Alternatively: ATP + UTP + L-Glutamine + H2O <=> ADP + Orthophosphate + CTP + L-Glutamate (R00573, EC 6.3.4.2). Catalysed by CTP synthase: pyrG.
4) CTP <=> CDP. ATP + CDP <=> ADP + CTP (R00570, EC 2.7.4.6). Catalysed by nucleoside-diphosphate kinase: WKK_00345.

## Coenzyme A biosynthesis, pantothenate => CoA (module M00120, complete in this genome)
1) Pantothenate => D-4'-Phosphopantothenate. ATP + Pantothenate <=> ADP + D-4'-Phosphopantothenate (R03018, EC 2.7.1.33). Catalysed by type I pantothenate kinase: WKK_01810.
2) D-4'-Phosphopantothenate => (R)-4'-Phosphopantothenoyl-L-cysteine. CTP + D-4'-Phosphopantothenate + L-Cysteine <=> CMP + Diphosphate + (R)-4'-Phosphopantothenoyl-L-cysteine (R04231, EC 6.3.2.5). Catalysed by phosphopantothenoylcysteine decarboxylase / phosphopantothenate---cysteine ligase: WKK_05710.
3) (R)-4'-Phosphopantothenoyl-L-cysteine => Pantetheine 4'-phosphate. (R)-4'-Phosphopantothenoyl-L-cysteine <=> Pantetheine 4'-phosphate + CO2 (R03269, EC 4.1.1.36). Catalysed by phosphopantothenoylcysteine decarboxylase / phosphopantothenate---cysteine ligase: WKK_05710.
4) Pantetheine 4'-phosphate => Dephospho-CoA. ATP + Pantetheine 4'-phosphate <=> Diphosphate + Dephospho-CoA (R03035, EC 2.7.7.3). Catalysed by pantetheine-phosphate adenylyltransferase: WKK_00450.
5) Dephospho-CoA => CoA. ATP + Dephospho-CoA <=> ADP + CoA (R00130, EC 2.7.1.24). Catalysed by dephospho-CoA kinase: coaE (WKK_00900).

## Adenine ribonucleotide biosynthesis, IMP => ADP,ATP (module M00049, complete in this genome)
1) IMP => N6-(1,2-Dicarboxyethyl)-AMP. GTP + IMP + L-Aspartate <=> GDP + Orthophosphate + N6-(1,2-Dicarboxyethyl)-AMP (R01135, EC 6.3.4.4). Catalysed by adenylosuccinate synthase: WKK_04795.
2) N6-(1,2-Dicarboxyethyl)-AMP => AMP. N6-(1,2-Dicarboxyethyl)-AMP <=> Fumarate + AMP (R01083, EC 4.3.2.2). Catalysed by adenylosuccinate lyase: WKK_05980.
3) AMP => ADP. ATP + AMP <=> 2 ADP (R00127, EC 2.7.4.3). Catalysed by adenylate kinase: WKK_02615.
4) ADP => ATP. ATP + NDP <=> ADP + Nucleoside triphosphate (R00331, EC 2.7.4.6). Catalysed by nucleoside-diphosphate kinase: WKK_00345.

## C1-unit interconversion, prokaryotes (module M00140, complete in this genome)
1) Tetrahydrofolate => 5,10-Methylenetetrahydrofolate. 5,10-Methylenetetrahydrofolate + Glycine + H2O <=> Tetrahydrofolate + L-Serine (R00945, EC 2.1.2.1). Catalysed by glycine hydroxymethyltransferase: WKK_02910.
2) 5,10-Methylenetetrahydrofolate <=> 5,10-Methenyltetrahydrofolate. 5,10-Methylenetetrahydrofolate + NADP+ <=> 5,10-Methenyltetrahydrofolate + NADPH (R01220, EC 1.5.1.5). Catalysed by methylenetetrahydrofolate dehydrogenase (NADP+) / methenyltetrahydrofolate cyclohydrolase: WKK_01595.
3) 5,10-Methenyltetrahydrofolate <=> 10-Formyltetrahydrofolate. 5,10-Methenyltetrahydrofolate + H2O <=> 10-Formyltetrahydrofolate + H+ (R01655, EC 3.5.4.9). Catalysed by methylenetetrahydrofolate dehydrogenase (NADP+) / methenyltetrahydrofolate cyclohydrolase: WKK_01595.
4) 10-Formyltetrahydrofolate => Tetrahydrofolate. Tetrahydrofolate + Formate + ATP <=> ADP + Orthophosphate + 10-Formyltetrahydrofolate (R00943, EC 6.3.4.3). Catalysed by formate--tetrahydrofolate ligase: WKK_05430.

## Further reactions
* L-Glutamate => L-Glutamyl-tRNA(Glu). tRNA(Glu) + L-Glutamate + ATP <=> L-Glutamyl-tRNA(Glu) + Diphosphate + AMP (R05578, EC 6.1.1.24). Catalysed by nondiscriminating glutamyl-tRNA synthetase: gltX (WKK_04640).
* 3-Ketoglutaryl-[acp] methyl ester => 3-Hydroxyglutaryl-[acp] methyl ester. 3-Ketoglutaryl-[acp] methyl ester + NADPH + H+ <=> 3-Hydroxyglutaryl-[acp] methyl ester + NADP+ (R10116, EC 1.1.1.100). Catalysed by 3-oxoacyl-[acyl-carrier protein] reductase: fabG (WKK_04750).
* 3-Ketopimeloyl-[acp] methyl ester => 3-Hydroxypimeloyl-[acp] methyl ester. 3-Ketopimeloyl-[acp] methyl ester + NADPH + H+ <=> 3-Hydroxypimeloyl-[acp] methyl ester + NADP+ (R10120, EC 1.1.1.100). Catalysed by 3-oxoacyl-[acyl-carrier protein] reductase: fabG.
* 5-Amino-6-(5'-phospho-D-ribitylamino)uracil => 5-Amino-6-(1-D-ribitylamino)uracil. 5-Amino-6-(5'-phospho-D-ribitylamino)uracil + H2O <=> 5-Amino-6-(1-D-ribitylamino)uracil + Orthophosphate (R07280, EC 3.1.3.104). Catalysed by 5-amino-6-(5-phospho-D-ribitylamino)uracil phosphatase: WKK_05505.
* Riboflavin => FMN. ATP + Riboflavin <=> ADP + FMN (R00549, EC 2.7.1.26). Catalysed by riboflavin kinase / FMN adenylyltransferase: WKK_05785.
* FMN => FAD. ATP + FMN <=> Diphosphate + FAD (R00161, EC 2.7.7.2). Catalysed by riboflavin kinase / FMN adenylyltransferase: WKK_05785.
* 4-Amino-2-methyl-5-(phosphooxymethyl)pyrimidine => 4-Amino-5-hydroxymethyl-2-methylpyrimidine diphosphate. ATP + 4-Amino-2-methyl-5-(phosphooxymethyl)pyrimidine <=> ADP + 4-Amino-5-hydroxymethyl-2-methylpyrimidine diphosphate (R04509, EC 2.7.4.7). Catalysed by hydroxymethylpyrimidine/phosphomethylpyrimidine kinase: WKK_02280.
* 4-Amino-5-hydroxymethyl-2-methylpyrimidine diphosphate + 2-(2-Carboxy-4-methylthiazol-5-yl)ethyl phosphate => Thiamin monophosphate. 4-Amino-5-hydroxymethyl-2-methylpyrimidine diphosphate + 2-(2-Carboxy-4-methylthiazol-5-yl)ethyl phosphate <=> Thiamin monophosphate + Diphosphate + CO2 (R10712, EC 2.5.1.3). Catalysed by thiamine-phosphate pyrophosphorylase: WKK_02275.
* Nicotinate D-ribonucleotide => Deamino-NAD+. ATP + Nicotinate D-ribonucleotide <=> Diphosphate + Deamino-NAD+ (R03005, EC 2.7.7.18). Catalysed by nicotinate-nucleotide adenylyltransferase: nadD (WKK_05270).
* Deamino-NAD+ => NAD+. ATP + Deamino-NAD+ + Ammonia <=> AMP + Diphosphate + NAD+ (R00189, EC 6.3.1.5). Catalysed by NAD+ synthase: nadE (WKK_03205).
* D-Fructose 6-phosphate => D-Mannose 6-phosphate. D-Mannose 6-phosphate <=> D-Fructose 6-phosphate (R00772, EC 5.3.1.8). Catalysed by mannose-6-phosphate isomerase: WKK_03240.
* Dihydropteroate => Dihydrofolate. ATP + Dihydropteroate + L-Glutamate <=> ADP + Orthophosphate + Dihydrofolate (R02237, EC 6.3.2.12, 6.3.2.17). Catalysed by dihydrofolate synthase / folylpolyglutamate synthase: WKK_00640, WKK_01615.
* Dihydrofolate <=> Tetrahydrofolate. Tetrahydrofolate + NAD+ <=> Dihydrofolate + NADH + H+ (R00936, EC 1.5.1.3). Catalysed by dihydrofolate reductase: WKK_06245.
* Dihydrofolate <=> Tetrahydrofolate. Tetrahydrofolate + NADP+ <=> Dihydrofolate + NADPH + H+ (R00939, EC 1.5.1.3). Catalysed by dihydrofolate reductase: WKK_06245.
* D-Glucose 1-phosphate => UDP-glucose. UTP + D-Glucose 1-phosphate <=> Diphosphate + UDP-glucose (R00289, EC 2.7.7.9). Catalysed by UTP--glucose-1-phosphate uridylyltransferase: WKK_05185.
* Thiamine => Thiamin diphosphate. ATP + Thiamine <=> AMP + Thiamin diphosphate (R00619, EC 2.7.6.2). Catalysed by thiamine pyrophosphokinase: WKK_00675.
* L-Glutamine => Carbamoyl phosphate. 2 ATP + L-Glutamine + HCO3- + H2O <=> 2 ADP + Orthophosphate + L-Glutamate + Carbamoyl phosphate (R00575, EC 6.3.5.5). Catalysed by carbamoyl-phosphate synthase large subunit: WKK_06175; carbamoyl-phosphate synthase small subunit: WKK_06170.
* Phylloquinone => Phylloquinol. Phylloquinone + NADH + H+ <=> Phylloquinol + NAD+ (R03816, EC 1.6.5.2). Catalysed by NAD(P)H dehydrogenase (quinone): WKK_03590; NAD(P)H dehydrogenase (quinone): WKK_03465, WKK_03505, WKK_03745.
* 7,8-Dihydroneopterin 3'-triphosphate => 6-Pyruvoyltetrahydropterin. 7,8-Dihydroneopterin 3'-triphosphate <=> 6-Pyruvoyltetrahydropterin + Triphosphate (R04286, EC 4.2.3.12). Catalysed by 6-pyruvoyltetrahydropterin/6-carboxytetrahydropterin synthase: WKK_01860.
* 4-Methyl-5-(2-phosphooxyethyl)thiazole + 4-Amino-5-hydroxymethyl-2-methylpyrimidine diphosphate => Thiamin monophosphate. 4-Amino-5-hydroxymethyl-2-methylpyrimidine diphosphate + 4-Methyl-5-(2-phosphooxyethyl)thiazole <=> Diphosphate + Thiamin monophosphate (R03223, EC 2.5.1.3). Catalysed by thiamine-phosphate pyrophosphorylase: WKK_02275.
* Menaquinone => Menaquinol. Menaquinone + H+ + NADH <=> Menaquinol + NAD+ (R02964, EC 1.6.5.2). Catalysed by NAD(P)H dehydrogenase (quinone): WKK_03590; NAD(P)H dehydrogenase (quinone): WKK_03465, WKK_03505, WKK_03745.
* NAD+ => NADP+. ATP + NAD+ <=> ADP + NADP+ (R00104, EC 2.7.1.23). Catalysed by NAD+ kinase: ppnK (WKK_01530).
* Dihydrofolate <=> Folate. Dihydrofolate + NAD+ <=> Folate + NADH + H+ (R02235, EC 1.5.1.3). Catalysed by dihydrofolate reductase: WKK_06245.
* Folate => Tetrahydrofolate. Tetrahydrofolate + 2 NAD+ <=> Folate + 2 NADH + 2 H+ (R00937, EC 1.5.1.3). Catalysed by dihydrofolate reductase: WKK_06245.
* Tetrahydrofolate <=> THF-L-glutamate. ATP + Tetrahydrofolate + L-Glutamate <=> ADP + Orthophosphate + THF-L-glutamate (R00942, EC 6.3.2.17). Catalysed by dihydrofolate synthase / folylpolyglutamate synthase: WKK_00640, WKK_01615.
* Folate => Tetrahydrofolate. Tetrahydrofolate + 2 NADP+ <=> Folate + 2 NADPH + 2 H+ (R00940, EC 1.5.1.3). Catalysed by dihydrofolate reductase: WKK_06245.
* Dihydrofolate <=> Folate. Dihydrofolate + NADP+ <=> Folate + NADPH + H+ (R02236, EC 1.5.1.3). Catalysed by dihydrofolate reductase: WKK_06245.
* Thiamine => 5-(2-Hydroxyethyl)-4-methylthiazole + 4-Amino-5-hydroxymethyl-2-methylpyrimidine. Thiamine + H2O <=> 4-Amino-5-hydroxymethyl-2-methylpyrimidine + 5-(2-Hydroxyethyl)-4-methylthiazole + H+ (R02133, EC 3.5.99.2). Catalysed by thiaminase (transcriptional activator TenA): WKK_02270.
* 4-Amino-5-hydroxymethyl-2-methylpyrimidine => 4-Amino-2-methyl-5-(phosphooxymethyl)pyrimidine. ATP + 4-Amino-5-hydroxymethyl-2-methylpyrimidine <=> ADP + 4-Amino-2-methyl-5-(phosphooxymethyl)pyrimidine (R03471, EC 2.7.1.49). Catalysed by hydroxymethylpyrimidine/phosphomethylpyrimidine kinase: WKK_02280.
* 5-(2-Hydroxyethyl)-4-methylthiazole => 4-Methyl-5-(2-phosphooxyethyl)thiazole. ATP + 5-(2-Hydroxyethyl)-4-methylthiazole <=> ADP + 4-Methyl-5-(2-phosphooxyethyl)thiazole (R04448, EC 2.7.1.50). Catalysed by hydroxyethylthiazole kinase: WKK_02285.
* Enzyme N6-(dihydrolipoyl)lysine <=> Enzyme N6-(lipoyl)lysine. Enzyme N6-(dihydrolipoyl)lysine + NAD+ <=> Enzyme N6-(lipoyl)lysine + NADH + H+ (R07618, EC 1.8.1.4). Catalysed by dihydrolipoyl dehydrogenase: WKK_06350.
* Pyridoxal <=> Pyridoxal phosphate. ATP + Pyridoxal <=> ADP + Pyridoxal phosphate (R00174, EC 2.7.1.35). Catalysed by pyridoxine kinase: WKK_00375.
* L-Methionine => S-Adenosyl-L-methionine. Orthophosphate + Diphosphate + S-Adenosyl-L-methionine <=> ATP + L-Methionine + H2O (R00177, EC 2.5.1.6). Catalysed by S-adenosylmethionine synthetase: WKK_03065.
* Nicotinate => Nicotinate D-ribonucleotide. Nicotinate D-ribonucleotide + Diphosphate + ADP + Orthophosphate <=> Nicotinate + 5-Phospho-alpha-D-ribose 1-diphosphate + ATP + H2O + H+ (R01724, EC 6.3.4.21). Catalysed by nicotinate phosphoribosyltransferase: WKK_03210.
* Pyridoxine <=> Pyridoxine phosphate. ATP + Pyridoxine <=> ADP + Pyridoxine phosphate (R01909, EC 2.7.1.35). Catalysed by pyridoxine kinase: WKK_00375.
* Octanoic acid => [Lipoyl-carrier protein E2]-N6-octanoyl-L-lysine. ATP + Octanoic acid + Lipoyl-carrier protein E2 <=> [Lipoyl-carrier protein E2]-N6-octanoyl-L-lysine + AMP + Diphosphate (R12429, EC 6.3.1.20). Catalysed by lipoate---protein ligase: WKK_06330.
* 7,8-Dihydrobiopterin => Tetrahydrobiopterin. Tetrahydrobiopterin + NADP+ <=> 7,8-Dihydrobiopterin + NADPH + H+ (R11765, EC 1.5.1.3). Catalysed by dihydrofolate reductase: WKK_06245.
* THF-polyglutamate <=> THF-polyglutamate. ATP + THF-polyglutamate(n) + L-Glutamate <=> ADP + Orthophosphate + THF-polyglutamate(n+1) (R04241, EC 6.3.2.17). Catalysed by dihydrofolate synthase / folylpolyglutamate synthase: WKK_00640, WKK_01615.

## Modules complete in this genome
* Adenine ribonucleotide biosynthesis, IMP => ADP,ATP (M00049)
* Pyrimidine ribonucleotide biosynthesis, UMP => UDP/UTP,CDP/CTP (M00052)
* C1-unit interconversion, prokaryotes (M00140)
* Coenzyme A biosynthesis, pantothenate => CoA (M00120)
